Pentose and glucuronate interconversions in Streptococcus pneumoniae GA47794
Subsystem of AGORA2 Streptococcus pneumoniae GA47794, a genome-scale metabolic model of Streptococcus pneumoniae GA47794, version 2.01. It holds 6 reactions and 4 genes.

- L-arabinitol + NADP+ ⇌ L-arabinose + H+ + NADPH in the cytosol. L-arabinitol:NADP oxidoreductase (EC 1.1.1.21), encoded by CN84_RS09745.
- L-arabinose ⇌ L-Ribulose in the cytosol. L-arabinose isomerase (EC 5.3.1.4), no gene assigned.
- 2-Dehydro-3-deoxy-D-gluconate + ATP → 2-Dehydro-3-deoxy-D-gluconate 6-phosphate + ADP + H+ in the cytosol. 2-dehydro-3-deoxygluconokinase (EC 2.7.1.178, 2.7.1.45), encoded by CN84_RS04370.
- L-Ribulose 5-phosphate ⇌ L-Xylulose 5-phosphate in the cytosol. L-ribulose-5-phosphate 3-epimerase (EC 5.1.3.22, 5.-.-.-), encoded by 760848.3.1843_38.peg.
- L-Ribulose 5-phosphate ⇌ D-xylulose 5-phosphate(2-) in the cytosol. L-ribulose-phosphate 4-epimerase (EC 5.1.3.4), encoded by CN84_RS12455.
- aldehydo-D-xylose ⇌ D-xylulose in the cytosol. xylose isomerase (EC 5.3.1.5), no gene assigned.

Genes: CN84_RS09745, CN84_RS04370, 760848.3.1843_38.peg, CN84_RS12455